Organism: Bos taurus
Category: Metabolite Pathway / Metabolic
Propagated by homology from SMP0020960

Description:
A triglyceride (TG, triacylglycerol, TAG, or triacylglyceride) is an ester derived from glycerol and three fatty acids. Triglycerides are the main constituents of body fat in humans and other animals, as well as vegetable fat. They are also present in the blood to enable the bidirectional transference of adipose fat and blood glucose from the liver, and are a major component of human skin oils. (Wikipedia) De novo biosynthesis of triglycerides is also known as the phosphatidic acid pathway, and it is mainly associated with the liver and adipose tissue. All membrane-localized enzymes are coloured dark green in the image. First, dihydroxyacetone phosphate (or glycerone phosphate) from glycolysis is used by the cytosolic enzyme glycerol-3-phosphate dehydrogenase [NAD(+)] to synthesize sn-glycerol 3-phosphate. Second, the mitochondrial outer membrane enzyme glycerol-3-phosphate acyltransferase esterifies an acyl-group to the sn-1 position of sn-glycerol 3-phosphate to form 1-acyl-sn-glycerol 3-phosphate (lysophosphatidic acid or LPA). The next three steps are localized to the endoplasmic reticulum membrane. The enzyme 1-acyl-sn-glycerol-3-phosphate acyltransferase converts LPA into phosphatidic acid (1,2-diacyl-sn-glycerol 3-phosphate) by esterifying an acyl-group to the sn-2 position of the glycerol backbone. Next, magnesium-dependent phosphatidate phosphatase catalyzes the conversion of phosphatidic acid into diacylglycerol. Last, the enzyme diacylglycerol O-acyltransferase synthesizes triacylglycerol from diacylglycerol and a fatty acyl-CoA.

References:
PMID 16305752, PMID 16276094, PMID 11860120, PMID 19393038, PMID 11827942, PMID 12077321

Pathway: De Novo Triacylglycerol Biosynthesis TG(14:1(9Z)/18:3(6Z,9Z,12Z)/16:1(9Z)) (SMP0154288)